# Biosynthesis of cofactors - Janthinobacterium rivuli (part 2 of 2)
KEGG pathway jri01240
Organism: Janthinobacterium rivuli (Prokaryotes > Bacteria > Betaproteobacteria > Janthinobacterium)
Genes are placed on KEGG's reference pathway by orthology. The organism may not use every step.

[Adenine ribonucleotide biosynthesis, IMP => ADP,ATP (module M00049, complete in this genome)]
Step 3: AMP => ADP. ATP + AMP <=> 2 ADP (R00127, EC 2.7.4.3). Catalysed by adenylate kinase: adk (P9875_08425).
Step 4: ADP => ATP. ATP + NDP <=> ADP + Nucleoside triphosphate (R00331, EC 2.7.4.6). Catalysed by nucleoside-diphosphate kinase: ndk.

[Lipoic acid biosynthesis, plants and bacteria, octanoyl-ACP => dihydrolipoyl-E2/H (module M00881, complete in this genome)]
Step 1: Octanoyl-[acp] => [Lipoyl-carrier protein E2]-N6-octanoyl-L-lysine. Octanoyl-[acp] + Lipoyl-carrier protein E2 <=> [Lipoyl-carrier protein E2]-N6-octanoyl-L-lysine + Acyl-carrier protein (R12427, EC 2.3.1.181). Catalysed by lipoyl(octanoyl) transferase: lipB (P9875_01115).
Step 2: [Lipoyl-carrier protein E2]-N6-octanoyl-L-lysine => Enzyme N6-(dihydrolipoyl)lysine. [Lipoyl-carrier protein E2]-N6-octanoyl-L-lysine + [Fe-S] cluster scaffold protein carrying a [4Fe-4S]2+ cluster + 2 S-Adenosyl-L-methionine + 2 Reduced [2Fe-2S] ferredoxin + 8 H+ <=> Enzyme N6-(dihydrolipoyl)lysine + [Fe-S] cluster scaffold protein + 2 Hydrogen sulfide + 4 Fe2+ + 2 L-Methionine + 2 5'-Deoxyadenosine + 2 Oxidized [2Fe-2S] ferredoxin (R12423, EC 2.8.1.8). Catalysed by lipoyl synthase: lipA (P9875_01110).
Step 3: From the substrate of step 1: Octanoyl-[acp] => [Glycine cleavage system H]-N6-octanoyl-L-lysine. Octanoyl-[acp] + Glycine cleavage system H <=> [Glycine cleavage system H]-N6-octanoyl-L-lysine + Acyl-carrier protein (R12428, EC 2.3.1.181). Catalysed by lipoyl(octanoyl) transferase: lipB.
Step 4: [Glycine cleavage system H]-N6-octanoyl-L-lysine => Dihydrolipoylprotein. [Glycine cleavage system H]-N6-octanoyl-L-lysine + [Fe-S] cluster scaffold protein carrying a [4Fe-4S]2+ cluster + 2 S-Adenosyl-L-methionine + 2 Reduced [2Fe-2S] ferredoxin + 8 H+ <=> Dihydrolipoylprotein + [Fe-S] cluster scaffold protein + 2 Hydrogen sulfide + 4 Fe2+ + 2 L-Methionine + 2 5'-Deoxyadenosine + 2 Oxidized [2Fe-2S] ferredoxin (R12424, EC 2.8.1.8). Catalysed by lipoyl synthase: lipA.

[Glutathione biosynthesis, glutamate => glutathione (module M00118, complete in this genome)]
Step 1: L-Glutamate => gamma-L-Glutamyl-L-cysteine. ATP + L-Glutamate + L-Cysteine <=> ADP + Orthophosphate + gamma-L-Glutamyl-L-cysteine (R00894, EC 6.3.2.2). Catalysed by glutamate---cysteine ligase: gshA (P9875_02035), gshA (P9875_04630).
Step 2: gamma-L-Glutamyl-L-cysteine => Glutathione. ATP + gamma-L-Glutamyl-L-cysteine + Glycine <=> ADP + Orthophosphate + Glutathione (R00497, EC 6.3.2.3). Catalysed by glutathione synthase: gshB (P9875_04635).

[Pimeloyl-ACP biosynthesis, BioC-BioH pathway, malonyl-ACP => pimeloyl-ACP (module M00572, partly present)]
Step 1: Malonyl-[acyl-carrier protein] => Malonyl-[acp] methyl ester. S-Adenosyl-L-methionine + Malonyl-[acyl-carrier protein] <=> S-Adenosyl-L-homocysteine + Malonyl-[acp] methyl ester (R09543, EC 2.1.1.197). Catalysed by malonyl-CoA O-methyltransferase: P9875_05440.
Step 2: Malonyl-[acp] methyl ester => 3-Ketoglutaryl-[acp] methyl ester. Malonyl-[acp] methyl ester + Malonyl-[acyl-carrier protein] <=> 3-Ketoglutaryl-[acp] methyl ester + CO2 + Acyl-carrier protein (R10115, EC 2.3.1.179, 2.3.1.41). Catalysed by 3-oxoacyl-[acyl-carrier-protein] synthase I: P9875_22450; 3-oxoacyl-[acyl-carrier-protein] synthase II: fabF (P9875_20485), fabF (P9875_21050), P9875_22435.
Step 3: 3-Ketoglutaryl-[acp] methyl ester => 3-Hydroxyglutaryl-[acp] methyl ester. 3-Ketoglutaryl-[acp] methyl ester + NADPH + H+ <=> 3-Hydroxyglutaryl-[acp] methyl ester + NADP+ (R10116, EC 1.1.1.100). Catalysed by 3-oxoacyl-[acyl-carrier protein] reductase: P9875_15215, P9875_17360, fabG (P9875_20495), fabG (P9875_22440).
Step 4: 3-Hydroxyglutaryl-[acp] methyl ester => Enoylglutaryl-[acp] methyl ester. 3-Hydroxyglutaryl-[acp] methyl ester <=> Enoylglutaryl-[acp] methyl ester + H2O (R10117, EC 4.2.1.59). Catalysed by 3-hydroxyacyl-[acyl-carrier-protein] dehydratase: fabZ (P9875_13955).
Step 5: Enoylglutaryl-[acp] methyl ester => Glutaryl-[acp] methyl ester. Enoylglutaryl-[acp] methyl ester + NADPH + H+ <=> Glutaryl-[acp] methyl ester + NADP+ (R10118, EC 1.3.1.10). Catalysed by enoyl-[acyl-carrier protein] reductase I: fabI (P9875_20580), fabI (P9875_26555).
Step 6: Glutaryl-[acp] methyl ester => 3-Ketopimeloyl-[acp] methyl ester. Glutaryl-[acp] methyl ester + Malonyl-[acyl-carrier protein] <=> 3-Ketopimeloyl-[acp] methyl ester + CO2 + Acyl-carrier protein (R10119, EC 2.3.1.179, 2.3.1.41). Catalysed by 3-oxoacyl-[acyl-carrier-protein] synthase I: P9875_22450; 3-oxoacyl-[acyl-carrier-protein] synthase II: fabF, P9875_22435.
Step 7: 3-Ketopimeloyl-[acp] methyl ester => 3-Hydroxypimeloyl-[acp] methyl ester. 3-Ketopimeloyl-[acp] methyl ester + NADPH + H+ <=> 3-Hydroxypimeloyl-[acp] methyl ester + NADP+ (R10120, EC 1.1.1.100). Catalysed by 3-oxoacyl-[acyl-carrier protein] reductase: P9875_15215, P9875_17360, fabG.
Step 8: 3-Hydroxypimeloyl-[acp] methyl ester => Enoylpimeloyl-[acp] methyl ester. 3-Hydroxypimeloyl-[acp] methyl ester <=> Enoylpimeloyl-[acp] methyl ester + H2O (R10121, EC 4.2.1.59). Catalysed by 3-hydroxyacyl-[acyl-carrier-protein] dehydratase: fabZ.
Step 9: Enoylpimeloyl-[acp] methyl ester => Pimeloyl-[acyl-carrier protein] methyl ester. Enoylpimeloyl-[acp] methyl ester + NADPH + H+ <=> Pimeloyl-[acyl-carrier protein] methyl ester + NADP+ (R10122, EC 1.3.1.10). Catalysed by enoyl-[acyl-carrier protein] reductase I: fabI.
Step 10: Pimeloyl-[acyl-carrier protein] methyl ester => Pimeloyl-[acyl-carrier protein]. Reaction R09725. No gene is listed for this step.

[De novo pyrimidine biosynthesis, glutamine (+ PRPP) => UMP (module M00051, partly present)]
Step 1: L-Glutamine => Carbamoyl phosphate. 2 ATP + L-Glutamine + HCO3- + H2O <=> 2 ADP + Orthophosphate + L-Glutamate + Carbamoyl phosphate (R00575, EC 6.3.5.5). Catalysed by carbamoyl-phosphate synthase large subunit: carB (P9875_12805); carbamoyl-phosphate synthase small subunit: carA (P9875_12800).
Step 2: Carbamoyl phosphate => N-Carbamoyl-L-aspartate. Carbamoyl phosphate + L-Aspartate <=> Orthophosphate + N-Carbamoyl-L-aspartate (R01397, EC 2.1.3.2). Catalysed by aspartate carbamoyltransferase catalytic subunit: P9875_26010.
Step 3: N-Carbamoyl-L-aspartate => (S)-Dihydroorotate. (S)-Dihydroorotate + H2O <=> N-Carbamoyl-L-aspartate (R01993, EC 3.5.2.3). Catalysed by dihydroorotase: P9875_26005, pyrC (P9875_28390).
Step 4: (S)-Dihydroorotate => Orotate. (S)-Dihydroorotate + Quinone <=> Orotate + Hydroquinone (R01868, EC 1.3.5.2). Catalysed by dihydroorotate dehydrogenase: P9875_24280.
Step 5: Orotate + 5-Phospho-alpha-D-ribose 1-diphosphate => Orotidine 5'-phosphate. Orotidine 5'-phosphate + Diphosphate <=> Orotate + 5-Phospho-alpha-D-ribose 1-diphosphate (R01870, EC 2.4.2.10). Catalysed by orotate phosphoribosyltransferase: pyrE (P9875_04685).
Step 6: Orotidine 5'-phosphate => UMP. Orotidine 5'-phosphate <=> UMP + CO2 (R00965, EC 4.1.1.23). Catalysed by orotidine-5'-phosphate decarboxylase: pyrF (P9875_07145).

[Thiamine biosynthesis, prokaryotes, AIR (+ DXP/tyrosine) => TMP/TPP (module M00127, partly present)]
Step 1: Sulfur-carrier protein => Adenylyl-[sulfur-carrier protein]. Reaction R07459. No gene is listed for this step.
Step 2: Adenylyl-[sulfur-carrier protein] => Thiocarboxy-[sulfur-carrier protein]. Reaction R07461. No gene is listed for this step.
Step 3: New starting compound: L-Tyrosine => Iminoglycine. Reaction R10246. No gene is listed for this step.
Step 4: 1-Deoxy-D-xylulose 5-phosphate + Iminoglycine + Thiocarboxy-[sulfur-carrier protein] => 2-[(2R,5Z)-2-Carboxy-4-methylthiazol-5(2H)-ylidene]ethyl phosphate. 1-Deoxy-D-xylulose 5-phosphate + Iminoglycine + Thiocarboxy-[sulfur-carrier protein] <=> 2-[(2R,5Z)-2-Carboxy-4-methylthiazol-5(2H)-ylidene]ethyl phosphate + Sulfur-carrier protein + 2 H2O (R10247, EC 2.8.1.10). Catalysed by thiazole synthase: P9875_05140, P9875_10745.
Step 5: 2-[(2R,5Z)-2-Carboxy-4-methylthiazol-5(2H)-ylidene]ethyl phosphate => 2-(2-Carboxy-4-methylthiazol-5-yl)ethyl phosphate. Reaction R09977. No gene is listed for this step.
Step 6: New starting compound: Aminoimidazole ribotide => 4-Amino-2-methyl-5-(phosphooxymethyl)pyrimidine. Aminoimidazole ribotide + S-Adenosyl-L-methionine <=> 4-Amino-2-methyl-5-(phosphooxymethyl)pyrimidine + 5'-Deoxyadenosine + L-Methionine + Formate + CO (R03472, EC 4.1.99.17). Catalysed by phosphomethylpyrimidine synthase: thiC (P9875_05130).
Step 7: 4-Amino-2-methyl-5-(phosphooxymethyl)pyrimidine => 4-Amino-5-hydroxymethyl-2-methylpyrimidine diphosphate. ATP + 4-Amino-2-methyl-5-(phosphooxymethyl)pyrimidine <=> ADP + 4-Amino-5-hydroxymethyl-2-methylpyrimidine diphosphate (R04509, EC 2.7.4.7). Catalysed by hydroxymethylpyrimidine/phosphomethylpyrimidine kinase: P9875_05145, P9875_26070.
Step 8: 4-Amino-5-hydroxymethyl-2-methylpyrimidine diphosphate + 2-(2-Carboxy-4-methylthiazol-5-yl)ethyl phosphate => Thiamin monophosphate. 4-Amino-5-hydroxymethyl-2-methylpyrimidine diphosphate + 2-(2-Carboxy-4-methylthiazol-5-yl)ethyl phosphate <=> Thiamin monophosphate + Diphosphate + CO2 (R10712, EC 2.5.1.3). Catalysed by thiamine-phosphate pyrophosphorylase: thiE (P9875_05150).
Step 9: Thiamin monophosphate => Thiamin diphosphate. ATP + Thiamin monophosphate <=> ADP + Thiamin diphosphate (R00617, EC 2.7.4.16). Catalysed by thiamine-monophosphate kinase: thiL (P9875_27140).

[Pyridoxal phosphate biosynthesis, erythrose-4P => pyridoxal-P (module M00124, partly present)]
Step 1: D-Erythrose 4-phosphate <=> 4-Phospho-D-erythronate. Reaction R01825. No gene is listed for this step.
Step 2: 4-Phospho-D-erythronate <=> 2-Oxo-3-hydroxy-4-phosphobutanoate. Reaction R04210. No gene is listed for this step.
Step 3: 2-Oxo-3-hydroxy-4-phosphobutanoate <=> O-Phospho-4-hydroxy-L-threonine. O-Phospho-4-hydroxy-L-threonine + 2-Oxoglutarate <=> 2-Oxo-3-hydroxy-4-phosphobutanoate + L-Glutamate (R05085, EC 2.6.1.52). Catalysed by phosphoserine aminotransferase: serC (P9875_08100).
Step 4: O-Phospho-4-hydroxy-L-threonine => 2-Amino-3-oxo-4-phosphonooxybutyrate. O-Phospho-4-hydroxy-L-threonine + NAD+ <=> 2-Amino-3-oxo-4-phosphonooxybutyrate + NADH + H+ (R05681, EC 1.1.1.262). Catalysed by 4-hydroxythreonine-4-phosphate dehydrogenase: pdxA (P9875_28005).
Step 5: 2-Amino-3-oxo-4-phosphonooxybutyrate => 3-Amino-2-oxopropyl phosphate. 2-Amino-3-oxo-4-phosphonooxybutyrate <=> 3-Amino-2-oxopropyl phosphate + CO2 (R07406, EC 1.1.1.262). Catalysed by 4-hydroxythreonine-4-phosphate dehydrogenase: pdxA.
Step 6: 3-Amino-2-oxopropyl phosphate => Pyridoxine phosphate. 3-Amino-2-oxopropyl phosphate + 1-Deoxy-D-xylulose 5-phosphate <=> Pyridoxine phosphate + Orthophosphate + 2 H2O (R05838, EC 2.6.99.2). Catalysed by pyridoxine 5-phosphate synthase: pdxJ (P9875_20430), P9875_25410.
Step 7: Pyridoxine phosphate => Pyridoxal phosphate. Pyridoxine phosphate + Oxygen <=> Hydrogen peroxide + Pyridoxal phosphate (R00278, EC 1.4.3.5). Catalysed by pyridoxamine 5'-phosphate oxidase: pdxH (P9875_27220).

[NAD biosynthesis, tryptophan => quinolinate => NAD (module M00912, partly present)]
Step 1: L-Tryptophan => L-Formylkynurenine. L-Tryptophan + Oxygen <=> L-Formylkynurenine (R00678, EC 1.13.11.11). Catalysed by tryptophan 2,3-dioxygenase: kynA (P9875_11055).
Step 2: L-Formylkynurenine => L-Kynurenine. Reaction R01959. No gene is listed for this step.
Step 3: L-Kynurenine => 3-Hydroxy-L-kynurenine. Reaction R01960. No gene is listed for this step.
Step 4: 3-Hydroxy-L-kynurenine => 3-Hydroxyanthranilate. 3-Hydroxy-L-kynurenine + H2O <=> 3-Hydroxyanthranilate + L-Alanine (R02668, EC 3.7.1.3). Catalysed by kynureninase: kynU (P9875_11060).
Step 5: 3-Hydroxyanthranilate => 2-Amino-3-carboxymuconate semialdehyde. Reaction R02665. No gene is listed for this step.
Step 6: 2-Amino-3-carboxymuconate semialdehyde => Quinolinate. Quinolinate + H2O <=> 2-Amino-3-carboxymuconate semialdehyde (R04293). Non-enzymatic.
Step 7: Quinolinate => Nicotinate D-ribonucleotide. Reaction R03348 (nadC), as in step 3 of module M00115.
Step 8: Nicotinate D-ribonucleotide => Deamino-NAD+. Reaction R03005 (nadD), as in step 4 of module M00115.
Step 9: Deamino-NAD+ => NAD+. Reaction R00257 (P9875_01405, P9875_10640), as in step 5 of module M00115.

[C1-unit interconversion, prokaryotes (module M00140, partly present)]
Step 1: Tetrahydrofolate => 5,10-Methylenetetrahydrofolate. 5,10-Methylenetetrahydrofolate + Glycine + H2O <=> Tetrahydrofolate + L-Serine (R00945, EC 2.1.2.1). Catalysed by glycine hydroxymethyltransferase: glyA (P9875_09410).
Step 2: 5,10-Methylenetetrahydrofolate <=> 5,10-Methenyltetrahydrofolate. 5,10-Methylenetetrahydrofolate + NADP+ <=> 5,10-Methenyltetrahydrofolate + NADPH (R01220, EC 1.5.1.5). Catalysed by methylenetetrahydrofolate dehydrogenase (NADP+) / methenyltetrahydrofolate cyclohydrolase: folD (P9875_24570).
Step 3: 5,10-Methenyltetrahydrofolate <=> 10-Formyltetrahydrofolate. 5,10-Methenyltetrahydrofolate + H2O <=> 10-Formyltetrahydrofolate + H+ (R01655, EC 3.5.4.9). Catalysed by methylenetetrahydrofolate dehydrogenase (NADP+) / methenyltetrahydrofolate cyclohydrolase: folD.
Step 4: 10-Formyltetrahydrofolate => Tetrahydrofolate. Reaction R00943. No gene is listed for this step.

[Pantothenate biosynthesis, valine/L-aspartate => pantothenate (module M00119, partly present)]
Step 1: L-Valine <=> 3-Methyl-2-oxobutanoic acid. L-Valine + 2-Oxoglutarate <=> 3-Methyl-2-oxobutanoic acid + L-Glutamate (R01214, EC 2.6.1.42). Catalysed by branched-chain amino acid aminotransferase: P9875_12955.
Step 2: 3-Methyl-2-oxobutanoic acid => 2-Dehydropantoate. 5,10-Methylenetetrahydrofolate + 3-Methyl-2-oxobutanoic acid + H2O <=> Tetrahydrofolate + 2-Dehydropantoate (R01226, EC 2.1.2.11). Catalysed by 3-methyl-2-oxobutanoate hydroxymethyltransferase: panB (P9875_27440).
Step 3: 2-Dehydropantoate => (R)-Pantoate. Reaction R02472. No gene is listed for this step.
Step 4: New starting compound: L-Aspartate => beta-Alanine. Reaction R00489. No gene is listed for this step.
Step 5: (R)-Pantoate + beta-Alanine => Pantothenate. ATP + (R)-Pantoate + beta-Alanine <=> AMP + Diphosphate + Pantothenate (R02473, EC 6.3.2.1). Catalysed by pantoate--beta-alanine ligase: panC (P9875_11145).

[Further reactions]
  Uroporphyrinogen III => Precorrin 2. 2 S-Adenosyl-L-methionine + Uroporphyrinogen III <=> 2 S-Adenosyl-L-homocysteine + Precorrin 2 (R03194, EC 2.1.1.107). Catalysed by uroporphyrin-III C-methyltransferase: cobA (P9875_08920), cobA (P9875_13250); uroporphyrin-III C-methyltransferase: P9875_10615.
  Sirohydrochlorin => Cobalt-sirohydrochlorin. Sirohydrochlorin + Cobalt ion <=> Cobalt-sirohydrochlorin + 2 H+ (R05807, EC 4.99.1.3). Catalysed by sirohydrochlorin cobaltochelatase: P9875_08905.
  1,4-Dihydroxy-2-naphthoyl-CoA => 1,4-Dihydroxy-2-naphthoate. 1,4-Dihydroxy-2-naphthoyl-CoA + H2O <=> 1,4-Dihydroxy-2-naphthoate + CoA (R07262, EC 3.1.2.28). Catalysed by 1,4-dihydroxy-2-naphthoyl-CoA hydrolase: P9875_15415.
  Hydrogenobyrinate a,c diamide => Cob(II)yrinate a,c diamide. Hydrogenobyrinate a,c diamide + Cobalt ion + ATP + H2O <=> Cob(II)yrinate a,c diamide + Orthophosphate + ADP + H+ (R05227, EC 6.6.1.2). Catalysed by cobaltochelatase CobS: P9875_10785; cobaltochelatase CobT: P9875_10780.
  Demethylmenaquinol => Menaquinol. Demethylmenaquinol + S-Adenosyl-L-methionine <=> Menaquinol + S-Adenosyl-L-homocysteine (R09736, EC 2.1.1.163). Catalysed by demethylmenaquinone methyltransferase / 2-methoxy-6-polyprenyl-1,4-benzoquinol methylase: ubiE.
  Coproporphyrin III => Fe-coproporphyrin III. Fe-coproporphyrin III + 2 H+ <=> Coproporphyrin III + Fe2+ (R11329, EC 4.99.1.9). Catalysed by protoporphyrin/coproporphyrin ferrochelatase: hemH.
  D-Glucose 1-phosphate => UDP-glucose. UTP + D-Glucose 1-phosphate <=> Diphosphate + UDP-glucose (R00289, EC 2.7.7.9). Catalysed by UTP--glucose-1-phosphate uridylyltransferase: galU (P9875_13870).
  UDP-glucose => UDP-glucuronate. UDP-glucose + H2O + 2 NAD+ <=> UDP-glucuronate + 2 NADH + 2 H+ (R00286, EC 1.1.1.22). Catalysed by UDPglucose 6-dehydrogenase: P9875_08150.
  Thiamin monophosphate => Thiamine. Thiamin monophosphate + H2O <=> Thiamine + Orthophosphate (R02135, EC 3.1.3.1). Catalysed by alkaline phosphatase: P9875_04920, P9875_04925.
  3-Aminopropanal => beta-Alanine. 3-Aminopropanal + NAD+ + H2O <=> beta-Alanine + NADH + H+ (R00904, EC 1.2.1.3). Catalysed by aldehyde dehydrogenase (NAD+): P9875_06185.
  8-Amino-7-(carboxyamino)nonanoate => Dethiobiotin. 8-Amino-7-(carboxyamino)nonanoate + ATP <=> Dethiobiotin + ADP + Orthophosphate (R12934, EC 6.3.3.3). Catalysed by dethiobiotin synthetase: bioD.
  Chorismate => 4-Amino-4-deoxychorismate. Chorismate + L-Glutamine <=> 4-Amino-4-deoxychorismate + L-Glutamate (R01716, EC 2.6.1.85). Catalysed by para-aminobenzoate synthetase / 4-amino-4-deoxychorismate lyase: pabB (P9875_01810).
  4-Amino-4-deoxychorismate => 4-Aminobenzoate. 4-Amino-4-deoxychorismate <=> 4-Aminobenzoate + Pyruvate (R05553, EC 4.1.3.38). Catalysed by para-aminobenzoate synthetase / 4-amino-4-deoxychorismate lyase: pabB.
  Phylloquinone => Phylloquinol. Phylloquinone + NADH + H+ <=> Phylloquinol + NAD+ (R03816, EC 1.6.5.2). Catalysed by NAD(P)H dehydrogenase (quinone): P9875_20265; NAD(P)H dehydrogenase (quinone): wrbA (P9875_17940); NAD(P)H dehydrogenase (quinone): P9875_11580.
  Heme => Heme O. Heme + H2O + trans,trans-Farnesyl diphosphate <=> Heme O + Diphosphate (R07411, EC 2.5.1.141). Catalysed by heme o synthase: cyoE (P9875_05495).
  Heme O => Heme A. Heme O + H2O + 2 Acceptor <=> Heme A + 2 Reduced acceptor (R07412, EC 1.17.99.9). Catalysed by heme a synthase: P9875_05490.
  GTP => 7,8-Dihydroneopterin 3'-triphosphate. GTP + H2O <=> 7,8-Dihydroneopterin 3'-triphosphate + Formate (R00424, EC 3.5.4.16). Catalysed by GTP cyclohydrolase IA: folE; GTP cyclohydrolase IB: folE2.
  7,8-Dihydroneopterin 3'-triphosphate => 6-Pyruvoyltetrahydropterin. 7,8-Dihydroneopterin 3'-triphosphate <=> 6-Pyruvoyltetrahydropterin + Triphosphate (R04286, EC 4.2.3.12). Catalysed by 6-pyruvoyltetrahydropterin/6-carboxytetrahydropterin synthase: queD (P9875_16855).
  4-Methyl-5-(2-phosphooxyethyl)thiazole + 4-Amino-5-hydroxymethyl-2-methylpyrimidine diphosphate => Thiamin monophosphate. 4-Amino-5-hydroxymethyl-2-methylpyrimidine diphosphate + 4-Methyl-5-(2-phosphooxyethyl)thiazole <=> Diphosphate + Thiamin monophosphate (R03223, EC 2.5.1.3). Catalysed by thiamine-phosphate pyrophosphorylase: thiE.
  Menaquinone => Menaquinol. Menaquinone + H+ + NADH <=> Menaquinol + NAD+ (R02964, EC 1.6.5.2). Catalysed by NAD(P)H dehydrogenase (quinone): P9875_20265; NAD(P)H dehydrogenase (quinone): wrbA; NAD(P)H dehydrogenase (quinone): P9875_11580.
  NAD+ => NADP+. ATP + NAD+ <=> ADP + NADP+ (R00104, EC 2.7.1.23). Catalysed by NAD+ kinase: P9875_27580.
  Dihydrofolate <=> Folate. Dihydrofolate + NAD+ <=> Folate + NADH + H+ (R02235, EC 1.5.1.3). Catalysed by dihydrofolate reductase: P9875_18030.
  Folate => Tetrahydrofolate. Tetrahydrofolate + 2 NAD+ <=> Folate + 2 NADH + 2 H+ (R00937, EC 1.5.1.3). Catalysed by dihydrofolate reductase: P9875_18030.
  Tetrahydrofolate <=> THF-L-glutamate. ATP + Tetrahydrofolate + L-Glutamate <=> ADP + Orthophosphate + THF-L-glutamate (R00942, EC 6.3.2.17). Catalysed by dihydrofolate synthase / folylpolyglutamate synthase: folC.
  Folate => Tetrahydrofolate. Tetrahydrofolate + 2 NADP+ <=> Folate + 2 NADPH + 2 H+ (R00940, EC 1.5.1.3). Catalysed by dihydrofolate reductase: P9875_18030.
  Dihydrofolate <=> Folate. Dihydrofolate + NADP+ <=> Folate + NADPH + H+ (R02236, EC 1.5.1.3). Catalysed by dihydrofolate reductase: P9875_18030.
  4-Amino-5-hydroxymethyl-2-methylpyrimidine => 4-Amino-2-methyl-5-(phosphooxymethyl)pyrimidine. ATP + 4-Amino-5-hydroxymethyl-2-methylpyrimidine <=> ADP + 4-Amino-2-methyl-5-(phosphooxymethyl)pyrimidine (R03471, EC 2.7.1.49). Catalysed by hydroxymethylpyrimidine/phosphomethylpyrimidine kinase: P9875_05145, P9875_26070.
  Enzyme N6-(dihydrolipoyl)lysine <=> Enzyme N6-(lipoyl)lysine. Enzyme N6-(dihydrolipoyl)lysine + NAD+ <=> Enzyme N6-(lipoyl)lysine + NADH + H+ (R07618, EC 1.8.1.4). Catalysed by dihydrolipoyl dehydrogenase: P9875_00485, lpdA (P9875_22080), lpdA (P9875_24555).
  L-Methionine => S-Adenosyl-L-methionine. Orthophosphate + Diphosphate + S-Adenosyl-L-methionine <=> ATP + L-Methionine + H2O (R00177, EC 2.5.1.6). Catalysed by S-adenosylmethionine synthetase: metK (P9875_02750).
  Nicotinate => Nicotinate D-ribonucleotide. Nicotinate D-ribonucleotide + Diphosphate + ADP + Orthophosphate <=> Nicotinate + 5-Phospho-alpha-D-ribose 1-diphosphate + ATP + H2O + H+ (R01724, EC 6.3.4.21). Catalysed by nicotinate phosphoribosyltransferase: pncB (P9875_07610).
  Cob(I)alamin => Cobamide coenzyme. ATP + Cob(I)alamin <=> Triphosphate + Cobamide coenzyme (R01492, EC 2.5.1.17). Catalysed by cob(I)alamin adenosyltransferase: P9875_05300; cob(I)alamin adenosyltransferase: cobO.
  3-(4-Hydroxyphenyl)pyruvate => Homogentisate. 3-(4-Hydroxyphenyl)pyruvate + Oxygen <=> Homogentisate + CO2 (R02521, EC 1.13.11.27). Catalysed by 4-hydroxyphenylpyruvate dioxygenase: hppD (P9875_02800).
  L-Cysteine => [Enzyme]-S-sulfanylcysteine. [Enzyme]-cysteine + L-Cysteine <=> [Enzyme]-S-sulfanylcysteine + L-Alanine (R07460, EC 2.8.1.7). Catalysed by cysteine desulfurase: P9875_03050, P9875_21575.
  7,8-Dihydrobiopterin => Tetrahydrobiopterin. Tetrahydrobiopterin + NADP+ <=> 7,8-Dihydrobiopterin + NADPH + H+ (R11765, EC 1.5.1.3). Catalysed by dihydrofolate reductase: P9875_18030.
  THF-polyglutamate <=> THF-polyglutamate. ATP + THF-polyglutamate(n) + L-Glutamate <=> ADP + Orthophosphate + THF-polyglutamate(n+1) (R04241, EC 6.3.2.17). Catalysed by dihydrofolate synthase / folylpolyglutamate synthase: folC.

[Other genes on the map]
  P9875_12055: SCP2 sterol-binding domain-containing protein [K24843]

[Modules complete in this genome]
  Riboflavin biosynthesis, plants and bacteria, GTP => riboflavin/FMN/FAD (M00125)
  Tetrahydrofolate biosynthesis, GTP => THF (M00126)
  Adenine ribonucleotide biosynthesis, IMP => ADP,ATP (M00049)
  Pyrimidine ribonucleotide biosynthesis, UMP => UDP/UTP,CDP/CTP (M00052)
  NAD biosynthesis, aspartate => quinolinate => NAD (M00115)
  Ubiquinone biosynthesis, prokaryotes, chorismate (+ polyprenyl-PP) => ubiquinol (M00117)
  Glutathione biosynthesis, glutamate => glutathione (M00118)
  Coenzyme A biosynthesis, pantothenate => CoA (M00120)
  Heme biosynthesis, plants and bacteria, glutamate => heme (M00121)
  Cobalamin biosynthesis, cobyrinate a,c-diamide => cobalamin (M00122)
  Biotin biosynthesis, pimeloyl-ACP/CoA => biotin (M00123)
  Lipoic acid biosynthesis, plants and bacteria, octanoyl-ACP => dihydrolipoyl-E2/H (M00881)
  Molybdenum cofactor biosynthesis, GTP => molybdenum cofactor (M00880)
  Ubiquinone biosynthesis, O2-independent, prokaryotes, chorismate (+ polyprenyl-PP) => ubiquinol (M00989)
